One subsystem of Lactobacillus salivarius cp400 (Tjmoutinho/Lactobacillus), a genome-scale metabolic model of Ligilactobacillus salivarius cp400: 3 reactions and 5 genes.
The model file names no subsystems; reactions are grouped by the subsystem or pathway that their identifiers have in BiGG, VMH, KEGG or MetaCyc, so a group may be only a fragment of its pathway.

reaction | equation | compartment | EC | gene rule | PMID
ATP:D-fructose-6-phosphate 1-phosphotransferase | ATP + D-fructose-6-phosphate <-> ADP + H+ + D-fructose-1,6-bisphosphate | cytosol | 2.7.1.11 | 1273133_._3_._peg_._590 or (1273133_._3_._peg_._1966 or 1273133_._3_._peg_._456) | -
D-Fructose-1,6-bisphosphate 1-phosphohydrolase | H2O + D-fructose-1,6-bisphosphate -> Phosphate + D-fructose-6-phosphate | cytosol | 3.1.3.11 | 1273133_._3_._peg_._1917 | -
D-fructose-1,6-bisphosphate D-glyceraldehyde-3-phosphate-lyase (glycerone-phosphate-forming) | D-fructose-1,6-bisphosphate <-> Glycerone-phosphate + Glyceraldehyde3-phosphate | cytosol | 4.1.2.13 | 1273133_._3_._peg_._1323 | -

Genes: 1273133_._3_._peg_._590, 1273133_._3_._peg_._1966, 1273133_._3_._peg_._456, 1273133_._3_._peg_._1917, 1273133_._3_._peg_._1323

Subsystem: Methane metabolism